One subsystem of Path2Models BMID000000141406, a genome-scale metabolic model of Wolbachia pipientis wMel: 10 reactions and 4 genes.
The model assigns no subsystems; reactions are grouped by the KEGG pathway of their KEGG reaction, so a group may be only a fragment of its pathway. Arrows are two-way because the pipeline did not curate directions.

- CoA + acetyl phosphate(2-) <=> acetyl-CoA(4-) + phosphate in the intracellular. acetyl-CoA:phosphate acetyltransferase (EC 2.3.1.8), no gene assigned.
- acetyl phosphate(2-) + ADP <=> acetate + ATP in the intracellular. ATP:acetate phosphotransferase (EC 2.7.2.1, 2.7.2.15), no gene assigned.
- acetyl phosphate(2-) + HSO(3)(-) <=> sulfoacetaldehyde + phosphate in the intracellular. acetyl-phosphate:sulfite S-acetyltransferase (acyl-phosphate hydrolysing, 2-oxoethyl-forming) (EC 2.3.3.15), no gene assigned.
- pyruvate + taurine <=> L-alanine zwitterion + sulfoacetaldehyde in the intracellular. taurine:pyruvate aminotransferase (EC 2.6.1.77), no gene assigned.
- 2-oxoglutarate + taurine <=> sulfoacetaldehyde + L-glutamate in the intracellular. taurine:2-oxoglutarate aminotransferase (EC 2.6.1.55), no gene assigned.
- H2O + NAD(+) + L-glutamate <=> H(+) + NADH(2-) + NH4(+) + 2-oxoglutarate in the intracellular. L-glutamate:NAD+ oxidoreductase (deaminating) (EC 1.4.1.2, 1.4.1.3, 1.4.1.4), encoded by WD0223 or WD1029.
- CO(2) + ammonioacetaldehyde + succinate(2-) + HSO(3)(-) <=> 2-oxoglutarate + taurine + dioxygen in the intracellular. Taurine, 2-oxoglutarate:O2 oxidoreductase (sulfite-forming) (EC 1.14.11.17), no gene assigned.
- H(+) + 3-sulfino-L-alanine <=> dioxygen + L-cysteine zwitterion in the intracellular. L-Cysteine:oxygen oxidoreductase (EC 1.13.11.20), encoded by MetaCyc_FBGN0034364_MONOMER.
- H2O + hypotaurine zwitterion + NAD(+) <=> H(+) + NADH(2-) + taurine in the intracellular. hypotaurine:NAD+ oxidoreductase (EC 1.8.1.3), no gene assigned.
- H(+) + 3-sulfino-L-alanine <=> CO(2) + hypotaurine zwitterion in the intracellular. 3-Sulfino-L-alanine carboxy-lyase (EC 4.1.1.15, 4.1.1.29), encoded by MetaCyc_FBGN0036975_MONOMER.

Genes: WD0223, WD1029, MetaCyc_FBGN0034364_MONOMER, MetaCyc_FBGN0036975_MONOMER

Subsystem: Taurine and hypotaurine metabolism